PC (cumbof/muODE): Exchange and demand reactions
Organism: an organism or community that the file does not name
143 reactions.

Boundary reactions, extracellular space, both ways: Phosphate; Mn2+; Zn2+; Co2+; L-Valine; Ni2+; fe3; H+; Na+; NH3; Acetate; Ca2+; Cu2+; Fe2+; D-Glucose; K+; Sulfate; Mg; L-Serine; H2O; H2S; Cl-; L-Phenylalanine; L-Proline; Riboflavin.

Boundary reactions, extracellular space, leaves the system: L-Glutamate; Heme; L-Lysine; L-Aspartate; L-Arginine; L-Glutamine; Ornithine; L-Histidine; L-Threonine; Cytidine; Thymidine; XAN; Guanosine; L-Alanine; L-Cysteine; Inosine; Adenosine; Glycolate; L-Arabinose; Arsenite; L-Asparagine; Cd2+; Formate; Fumarate; Galactose; Glycine; L-Inositol; L-Lactate; D-Mannose; L-Methionine; Puromycin; Succinate; Xylose; Xanthosine; L-Fucose; D-Lactate; Decanoate; ddca; Myristic acid; tetradecenoate; Palmitate; hexadecenoate; ocdca; octadecenoate; Hexanoate; octanoate; Hg2+; Maltose; D-Fructose; Pb; CoA; D-Arabinose; mql7; Menaquinone 7; methymenaquinol 7; methylmenaquinone 7; Clavulanate; Oxalate; (2,1-beta-D-fructan); Deoxycholate; Maltotridecaose-e0; Maltooctaose-e0; Maltohexaose-e0; Maltoundecaose-e0; starch (n=27, 3xalpha1-6, 23xalpha1-4)-e0; Amylotriose; starch (n=19, 3xalpha1-6, 15xalpha1-4)-e0; Cellulose-e0; Xylan-b-1-4-e0; Xylooligo-b-1-4-e0; CO2; O2; 5-Methylthio-D-ribose; Propionate; Urea; (R)-1,2-Propanediol; 1,2-Propanediol; Acetaldehyde; HCN; DMSO; Methyl sulfide; Ethanol; Formaldehyde; D-Glyceraldehyde; H2O2; H2; indol; Molybdate; Nitrous oxide; NO; Propanal; (CH3)3NO; MTTL; Methane; CO; Methanol; N2; hn; n-Butanol; Acetone; 1,3-Propanediol; Skatole; Butyrate; Uracil; Glycogen; CELB; Melibiose; L-Rhamnose; TRHL; Xylitol; Pyruvate; GLUM; D-Galacturonate; GLCN; 2-Oxoglutarate; L-Malate.

Boundary reactions, cytosol, leaves the system: p-Cresol; Biomass.